# Phospholipid Biosynthesis CL(14:1(9Z)/14:1(9Z)/18:0/20:1(11Z)) (PW759912)

Organism: Escherichia coli
Category: Metabolic

## Description
Phospholipids are membrane components in E. coli. The major phospholipids of E. coli are phosphatidylethanolamine, phosphatidylglycerol and cardiolipin. All phospholipids contain sn-glycerol-3-phosphate esterified with fatty acids at the sn-1 and sn-2 positions. The reaction starts from a glycerone phosphate (dihydroxyacetone phosphate) produced in glycolysis. The glycerone phosphate is transformed to a sn-glycerol 3-phosphate (glycerol 3 phosphate) by NADPH driven glycerol-3-phosphate dehydrogenase. Sn-glycerol 3-phosphate is transformed to a 1-acyl-sn-glycerol 3-phosphate(1-oleyl-2-lyso-phosphatidate , 1-palmitoylglycerol 3-phosphate , 1-stearoyl-sn-glycerol 3-phosphate). This can be achieve by a sn-glycerol-3-phosphate 1-0-acyltransferase that interacts either with a long-chain acyl-CoA or with an acyl-[acp]. The 1-acyl-sn-glycerol 3-phosphate is transformed into a 1,2-diacyl-sn-glycerol 3-phosphate through a 1-acylglycerol-3-phosphate O-acyltransferase. This compound is then converted into a CPD-diacylglycerol through a CTP (phosphatidate cytididyltransferase. CPD-diacylglycerol can be transformed either to a L-1-phosphatidylserine or a L-1-phosphatidylglycerol-phosphate through a phosphatidylserine synthase or a phosphatidylglycerophosphate synthase respectively. The L-1-phosphatidylserine transforms into L-1-phosphatidylethanolamine through a phosphatidylserine decarboxylase, o the other hand L-1-phosphatidylglycerol-phosphate gets transformed into a L-1-phosphatidyl-glycerol through a phosphatidylglycerophosphatase. These 2 products combines produce a cardiolipin and a ethanolamine. The L-1 phosphatidyl-glycerol can also interact with cardiolipin synthase resulting in a glycerol and a cardiolipin.

## References
PMID 26443744